# Metabolic pathways - Acinetobacter lwoffii (part 1 of 7)
KEGG pathway alw01100
Organism: Acinetobacter lwoffii (Prokaryotes > Bacteria > other Gammaproteobacteria > Acinetobacter)
Genes are placed on KEGG's reference pathway by orthology. The organism may not use every step.
Class: Pathway map

Fatty acid biosynthesis, elongation (module M00083, complete in this genome):
Step 1: Acetyl-[acyl-carrier protein] + Malonyl-[acyl-carrier protein] <=> Acetoacetyl-[acp]. Acetyl-[acyl-carrier protein] + Malonyl-[acyl-carrier protein] <=> Acetoacetyl-[acp] + CO2 + Acyl-carrier protein (R04355, EC 2.3.1.41). Catalysed by 3-oxoacyl-[acyl-carrier-protein] synthase I: FOB21_13310.
Step 2: Acetoacetyl-[acp] <=> (3R)-3-Hydroxybutanoyl-[acyl-carrier protein]. (3R)-3-Hydroxybutanoyl-[acyl-carrier protein] + NADP+ <=> Acetoacetyl-[acp] + NADPH + H+ (R04533, EC 1.1.1.100). Catalysed by 3-oxoacyl-[acyl-carrier protein] reductase: FOB21_02920, fabG (FOB21_13265), FOB21_14610.
Step 3: (3R)-3-Hydroxybutanoyl-[acyl-carrier protein] <=> But-2-enoyl-[acyl-carrier protein]. (3R)-3-Hydroxybutanoyl-[acyl-carrier protein] <=> But-2-enoyl-[acyl-carrier protein] + H2O (R04428, EC 4.2.1.59). Catalysed by 3-hydroxyacyl-[acyl-carrier-protein] dehydratase: fabZ (FOB21_16600).
Step 4: But-2-enoyl-[acyl-carrier protein] <=> Butyryl-[acp]. Butyryl-[acp] + NAD+ <=> But-2-enoyl-[acyl-carrier protein] + NADH + H+ (R04429, EC 1.3.1.9). Catalysed by enoyl-[acyl-carrier protein] reductase I: FOB21_12250. Alternatively: Butyryl-[acp] + NADP+ <=> But-2-enoyl-[acyl-carrier protein] + NADPH + H+ (R04430, EC 1.3.1.10). Catalysed by enoyl-[acyl-carrier protein] reductase I: FOB21_12250.
Step 5: Butyryl-[acp] + Malonyl-[acyl-carrier protein] <=> 3-Oxohexanoyl-[acp]. Butyryl-[acp] + Malonyl-[acyl-carrier protein] <=> 3-Oxohexanoyl-[acp] + CO2 + Acyl-carrier protein (R04952, EC 2.3.1.41). Catalysed by 3-oxoacyl-[acyl-carrier-protein] synthase I: FOB21_13310.
Step 6: 3-Oxohexanoyl-[acp] <=> (3R)-3-Hydroxyhexanoyl-[acyl-carrier protein]. (3R)-3-Hydroxyhexanoyl-[acyl-carrier protein] + NADP+ <=> 3-Oxohexanoyl-[acp] + NADPH + H+ (R04953, EC 1.1.1.100). Catalysed by 3-oxoacyl-[acyl-carrier protein] reductase: FOB21_02920, fabG, FOB21_14610.
Step 7: (3R)-3-Hydroxyhexanoyl-[acyl-carrier protein] <=> trans-Hex-2-enoyl-[acp]. (3R)-3-Hydroxyhexanoyl-[acyl-carrier protein] <=> trans-Hex-2-enoyl-[acp] + H2O (R04954, EC 4.2.1.59). Catalysed by 3-hydroxyacyl-[acyl-carrier-protein] dehydratase: fabZ.
Step 8: trans-Hex-2-enoyl-[acp] <=> Hexanoyl-[acp]. Hexanoyl-[acp] + NAD+ <=> trans-Hex-2-enoyl-[acp] + NADH + H+ (R04955, EC 1.3.1.9). Catalysed by enoyl-[acyl-carrier protein] reductase I: FOB21_12250. Alternatively: Hexanoyl-[acp] + NADP+ <=> trans-Hex-2-enoyl-[acp] + NADPH + H+ (R04956, EC 1.3.1.10). Catalysed by enoyl-[acyl-carrier protein] reductase I: FOB21_12250.
Step 9: Hexanoyl-[acp] + Malonyl-[acyl-carrier protein] <=> 3-Oxooctanoyl-[acp]. Hexanoyl-[acp] + Malonyl-[acyl-carrier protein] <=> 3-Oxooctanoyl-[acp] + CO2 + Acyl-carrier protein (R04957, EC 2.3.1.41). Catalysed by 3-oxoacyl-[acyl-carrier-protein] synthase I: FOB21_13310.
Step 10: 3-Oxooctanoyl-[acp] <=> (3R)-3-Hydroxyoctanoyl-[acyl-carrier protein]. (3R)-3-Hydroxyoctanoyl-[acyl-carrier protein] + NADP+ <=> 3-Oxooctanoyl-[acp] + NADPH + H+ (R04536, EC 1.1.1.100). Catalysed by 3-oxoacyl-[acyl-carrier protein] reductase: FOB21_02920, fabG, FOB21_14610.
Step 11: (3R)-3-Hydroxyoctanoyl-[acyl-carrier protein] <=> trans-Oct-2-enoyl-[acp]. (3R)-3-Hydroxyoctanoyl-[acyl-carrier protein] <=> trans-Oct-2-enoyl-[acp] + H2O (R04537, EC 4.2.1.59). Catalysed by 3-hydroxyacyl-[acyl-carrier-protein] dehydratase: fabZ.
Step 12: trans-Oct-2-enoyl-[acp] <=> Octanoyl-[acp]. Octanoyl-[acp] + NAD+ <=> trans-Oct-2-enoyl-[acp] + NADH + H+ (R04958, EC 1.3.1.9). Catalysed by enoyl-[acyl-carrier protein] reductase I: FOB21_12250. Alternatively: Octanoyl-[acp] + NADP+ <=> trans-Oct-2-enoyl-[acp] + NADPH + H+ (R04959, EC 1.3.1.10). Catalysed by enoyl-[acyl-carrier protein] reductase I: FOB21_12250.
Step 13: Octanoyl-[acp] + Malonyl-[acyl-carrier protein] <=> 3-Oxodecanoyl-[acp]. Octanoyl-[acp] + Malonyl-[acyl-carrier protein] <=> 3-Oxodecanoyl-[acp] + CO2 + Acyl-carrier protein (R04960, EC 2.3.1.41). Catalysed by 3-oxoacyl-[acyl-carrier-protein] synthase I: FOB21_13310.
Step 14: 3-Oxodecanoyl-[acp] <=> (3R)-3-Hydroxydecanoyl-[acyl-carrier protein]. (3R)-3-Hydroxydecanoyl-[acyl-carrier protein] + NADP+ <=> 3-Oxodecanoyl-[acp] + NADPH (R04534, EC 1.1.1.100). Catalysed by 3-oxoacyl-[acyl-carrier protein] reductase: FOB21_02920, fabG, FOB21_14610.
Step 15: (3R)-3-Hydroxydecanoyl-[acyl-carrier protein] <=> trans-Dec-2-enoyl-[acp]. (3R)-3-Hydroxydecanoyl-[acyl-carrier protein] <=> trans-Dec-2-enoyl-[acp] + H2O (R04535, EC 4.2.1.59). Catalysed by 3-hydroxyacyl-[acyl-carrier-protein] dehydratase: fabZ.
Step 16: trans-Dec-2-enoyl-[acp] <=> Decanoyl-[acp]. Decanoyl-[acp] + NAD+ <=> trans-Dec-2-enoyl-[acp] + NADH + H+ (R04961, EC 1.3.1.9). Catalysed by enoyl-[acyl-carrier protein] reductase I: FOB21_12250. Alternatively: Decanoyl-[acp] + NADP+ <=> trans-Dec-2-enoyl-[acp] + NADPH + H+ (R04962, EC 1.3.1.10). Catalysed by enoyl-[acyl-carrier protein] reductase I: FOB21_12250.
Step 17: Decanoyl-[acp] + Malonyl-[acyl-carrier protein] <=> 3-Oxododecanoyl-[acp]. Decanoyl-[acp] + Malonyl-[acyl-carrier protein] <=> 3-Oxododecanoyl-[acp] + CO2 + Acyl-carrier protein (R04963, EC 2.3.1.41). Catalysed by 3-oxoacyl-[acyl-carrier-protein] synthase I: FOB21_13310.
Step 18: 3-Oxododecanoyl-[acp] <=> (3R)-3-Hydroxydodecanoyl-[acyl-carrier protein]. (3R)-3-Hydroxydodecanoyl-[acyl-carrier protein] + NADP+ <=> 3-Oxododecanoyl-[acp] + NADPH + H+ (R04964, EC 1.1.1.100). Catalysed by 3-oxoacyl-[acyl-carrier protein] reductase: FOB21_02920, fabG, FOB21_14610.
Step 19: (3R)-3-Hydroxydodecanoyl-[acyl-carrier protein] <=> trans-Dodec-2-enoyl-[acp]. (3R)-3-Hydroxydodecanoyl-[acyl-carrier protein] <=> trans-Dodec-2-enoyl-[acp] + H2O (R04965, EC 4.2.1.59). Catalysed by 3-hydroxyacyl-[acyl-carrier-protein] dehydratase: fabZ.
Step 20: trans-Dodec-2-enoyl-[acp] <=> Dodecanoyl-[acyl-carrier protein]. Dodecanoyl-[acyl-carrier protein] + NAD+ <=> trans-Dodec-2-enoyl-[acp] + NADH + H+ (R04724, EC 1.3.1.9). Catalysed by enoyl-[acyl-carrier protein] reductase I: FOB21_12250. Alternatively: Dodecanoyl-[acyl-carrier protein] + NADP+ <=> trans-Dodec-2-enoyl-[acp] + NADPH + H+ (R04725, EC 1.3.1.10). Catalysed by enoyl-[acyl-carrier protein] reductase I: FOB21_12250.
Step 21: Dodecanoyl-[acyl-carrier protein] + Malonyl-[acyl-carrier protein] <=> 3-Oxotetradecanoyl-[acp]. Dodecanoyl-[acyl-carrier protein] + Malonyl-[acyl-carrier protein] <=> 3-Oxotetradecanoyl-[acp] + CO2 + Acyl-carrier protein (R04726, EC 2.3.1.41). Catalysed by 3-oxoacyl-[acyl-carrier-protein] synthase I: FOB21_13310.
Step 22: 3-Oxotetradecanoyl-[acp] <=> (3R)-3-Hydroxytetradecanoyl-[acyl-carrier protein]. (3R)-3-Hydroxytetradecanoyl-[acyl-carrier protein] + NADP+ <=> 3-Oxotetradecanoyl-[acp] + NADPH + H+ (R04566, EC 1.1.1.100). Catalysed by 3-oxoacyl-[acyl-carrier protein] reductase: FOB21_02920, fabG, FOB21_14610.
Step 23: (3R)-3-Hydroxytetradecanoyl-[acyl-carrier protein] <=> trans-Tetradec-2-enoyl-[acp]. (3R)-3-Hydroxytetradecanoyl-[acyl-carrier protein] <=> trans-Tetradec-2-enoyl-[acp] + H2O (R04568, EC 4.2.1.59). Catalysed by 3-hydroxyacyl-[acyl-carrier-protein] dehydratase: fabZ.
Step 24: trans-Tetradec-2-enoyl-[acp] <=> Tetradecanoyl-[acp]. Tetradecanoyl-[acp] + NAD+ <=> trans-Tetradec-2-enoyl-[acp] + NADH + H+ (R04966, EC 1.3.1.9). Catalysed by enoyl-[acyl-carrier protein] reductase I: FOB21_12250. Alternatively: Tetradecanoyl-[acp] + NADP+ <=> trans-Tetradec-2-enoyl-[acp] + NADPH + H+ (R04967, EC 1.3.1.10). Catalysed by enoyl-[acyl-carrier protein] reductase I: FOB21_12250.
Step 25: Tetradecanoyl-[acp] + Malonyl-[acyl-carrier protein] <=> 3-Oxohexadecanoyl-[acp]. Tetradecanoyl-[acp] + Malonyl-[acyl-carrier protein] <=> 3-Oxohexadecanoyl-[acp] + CO2 + Acyl-carrier protein (R04968, EC 2.3.1.41). Catalysed by 3-oxoacyl-[acyl-carrier-protein] synthase I: FOB21_13310.
Step 26: 3-Oxohexadecanoyl-[acp] <=> (3R)-3-Hydroxypalmitoyl-[acyl-carrier protein]. (3R)-3-Hydroxypalmitoyl-[acyl-carrier protein] + NADP+ <=> 3-Oxohexadecanoyl-[acp] + NADPH + H+ (R04543, EC 1.1.1.100). Catalysed by 3-oxoacyl-[acyl-carrier protein] reductase: FOB21_02920, fabG, FOB21_14610.
Step 27: (3R)-3-Hydroxypalmitoyl-[acyl-carrier protein] <=> trans-Hexadec-2-enoyl-[acp]. (3R)-3-Hydroxypalmitoyl-[acyl-carrier protein] <=> trans-Hexadec-2-enoyl-[acp] + H2O (R04544, EC 4.2.1.59). Catalysed by 3-hydroxyacyl-[acyl-carrier-protein] dehydratase: fabZ.
Step 28: trans-Hexadec-2-enoyl-[acp] <=> Hexadecanoyl-[acp]. Hexadecanoyl-[acp] + NAD+ <=> trans-Hexadec-2-enoyl-[acp] + NADH + H+ (R04969, EC 1.3.1.9). Catalysed by enoyl-[acyl-carrier protein] reductase I: FOB21_12250. Alternatively: Hexadecanoyl-[acp] + NADP+ <=> trans-Hexadec-2-enoyl-[acp] + NADPH + H+ (R04970, EC 1.3.1.10). Catalysed by enoyl-[acyl-carrier protein] reductase I: FOB21_12250.

beta-Oxidation (module M00087, complete in this genome):
Step 1: Palmitoyl-CoA <=> trans-Hexadec-2-enoyl-CoA. Palmitoyl-CoA + FAD <=> trans-Hexadec-2-enoyl-CoA + FADH2 (R01279, EC 1.3.8.7, 1.3.8.8, 1.3.99.-). Catalysed by acyl-CoA dehydrogenase: FOB21_02150, FOB21_02285; long-chain-acyl-CoA dehydrogenase: FOB21_04075, FOB21_07415; acyl-CoA dehydrogenase: FOB21_15275.
Step 2: trans-Hexadec-2-enoyl-CoA <=> (S)-3-Hydroxyhexadecanoyl-CoA. (S)-3-Hydroxyhexadecanoyl-CoA <=> trans-Hexadec-2-enoyl-CoA + H2O (R04738, EC 4.2.1.17). Catalysed by enoyl-CoA hydratase: FOB21_01425, FOB21_01535, FOB21_13050; 3-hydroxyacyl-CoA dehydrogenase / enoyl-CoA hydratase / 3-hydroxybutyryl-CoA epimerase: FOB21_06610; 3-hydroxyacyl-CoA dehydrogenase / enoyl-CoA hydratase / 3-hydroxybutyryl-CoA epimerase / enoyl-CoA isomerase: fadB (FOB21_11125).
Step 3: (S)-3-Hydroxyhexadecanoyl-CoA <=> 3-Oxopalmitoyl-CoA. (S)-3-Hydroxyhexadecanoyl-CoA + NAD+ <=> 3-Oxopalmitoyl-CoA + NADH + H+ (R04737, EC 1.1.1.35). Catalysed by 3-hydroxyacyl-CoA dehydrogenase / enoyl-CoA hydratase / 3-hydroxybutyryl-CoA epimerase: FOB21_06610; 3-hydroxyacyl-CoA dehydrogenase / enoyl-CoA hydratase / 3-hydroxybutyryl-CoA epimerase / enoyl-CoA isomerase: fadB.
Step 4: 3-Oxopalmitoyl-CoA <=> Tetradecanoyl-CoA + Acetyl-CoA. Tetradecanoyl-CoA + Acetyl-CoA <=> CoA + 3-Oxopalmitoyl-CoA (R03991, EC 2.3.1.16). Catalysed by acetyl-CoA acyltransferase: fadA (FOB21_11120).
Step 5: Tetradecanoyl-CoA <=> trans-Tetradec-2-enoyl-CoA. Tetradecanoyl-CoA + FAD <=> trans-Tetradec-2-enoyl-CoA + FADH2 (R03990, EC 1.3.8.7, 1.3.8.8, 1.3.99.-). Catalysed by acyl-CoA dehydrogenase: FOB21_02150, FOB21_02285; long-chain-acyl-CoA dehydrogenase: FOB21_04075, FOB21_07415; acyl-CoA dehydrogenase: FOB21_15275.
Step 6: trans-Tetradec-2-enoyl-CoA <=> (S)-3-Hydroxytetradecanoyl-CoA. (S)-3-Hydroxytetradecanoyl-CoA <=> trans-Tetradec-2-enoyl-CoA + H2O (R04740, EC 4.2.1.17). Catalysed by enoyl-CoA hydratase: FOB21_01425, FOB21_01535, FOB21_13050; 3-hydroxyacyl-CoA dehydrogenase / enoyl-CoA hydratase / 3-hydroxybutyryl-CoA epimerase: FOB21_06610; 3-hydroxyacyl-CoA dehydrogenase / enoyl-CoA hydratase / 3-hydroxybutyryl-CoA epimerase / enoyl-CoA isomerase: fadB.
Step 7: (S)-3-Hydroxytetradecanoyl-CoA <=> 3-Oxotetradecanoyl-CoA. (S)-3-Hydroxytetradecanoyl-CoA + NAD+ <=> 3-Oxotetradecanoyl-CoA + NADH (R04739, EC 1.1.1.35). Catalysed by 3-hydroxyacyl-CoA dehydrogenase / enoyl-CoA hydratase / 3-hydroxybutyryl-CoA epimerase: FOB21_06610; 3-hydroxyacyl-CoA dehydrogenase / enoyl-CoA hydratase / 3-hydroxybutyryl-CoA epimerase / enoyl-CoA isomerase: fadB.
Step 8: 3-Oxotetradecanoyl-CoA <=> Lauroyl-CoA + Acetyl-CoA. Lauroyl-CoA + Acetyl-CoA <=> CoA + 3-Oxotetradecanoyl-CoA (R03858, EC 2.3.1.16). Catalysed by acetyl-CoA acyltransferase: fadA.
Step 9: Lauroyl-CoA <=> 2-trans-Dodecenoyl-CoA. Lauroyl-CoA + FAD <=> 2-trans-Dodecenoyl-CoA + FADH2 (R03857, EC 1.3.8.7, 1.3.8.8, 1.3.99.-). Catalysed by acyl-CoA dehydrogenase: FOB21_02150, FOB21_02285; long-chain-acyl-CoA dehydrogenase: FOB21_04075, FOB21_07415; acyl-CoA dehydrogenase: FOB21_15275.
Step 10: 2-trans-Dodecenoyl-CoA <=> (S)-3-Hydroxydodecanoyl-CoA. (S)-3-Hydroxydodecanoyl-CoA <=> 2-trans-Dodecenoyl-CoA + H2O (R04170, EC 4.2.1.17). Catalysed by enoyl-CoA hydratase: FOB21_01425, FOB21_01535, FOB21_13050; 3-hydroxyacyl-CoA dehydrogenase / enoyl-CoA hydratase / 3-hydroxybutyryl-CoA epimerase: FOB21_06610; 3-hydroxyacyl-CoA dehydrogenase / enoyl-CoA hydratase / 3-hydroxybutyryl-CoA epimerase / enoyl-CoA isomerase: fadB.
Step 11: (S)-3-Hydroxydodecanoyl-CoA <=> 3-Oxododecanoyl-CoA. (S)-3-Hydroxydodecanoyl-CoA + NAD+ <=> 3-Oxododecanoyl-CoA + NADH + H+ (R04741, EC 1.1.1.35). Catalysed by 3-hydroxyacyl-CoA dehydrogenase / enoyl-CoA hydratase / 3-hydroxybutyryl-CoA epimerase: FOB21_06610; 3-hydroxyacyl-CoA dehydrogenase / enoyl-CoA hydratase / 3-hydroxybutyryl-CoA epimerase / enoyl-CoA isomerase: fadB.
Step 12: 3-Oxododecanoyl-CoA <=> Decanoyl-CoA + Acetyl-CoA. Decanoyl-CoA + Acetyl-CoA <=> CoA + 3-Oxododecanoyl-CoA (R04742, EC 2.3.1.16). Catalysed by acetyl-CoA acyltransferase: fadA.
Step 13: Decanoyl-CoA <=> trans-Dec-2-enoyl-CoA. Decanoyl-CoA + FAD <=> trans-Dec-2-enoyl-CoA + FADH2 (R04754, EC 1.3.8.7, 1.3.8.8, 1.3.99.-). Catalysed by acyl-CoA dehydrogenase: FOB21_02150, FOB21_02285; long-chain-acyl-CoA dehydrogenase: FOB21_04075, FOB21_07415; acyl-CoA dehydrogenase: FOB21_15275.
Step 14: trans-Dec-2-enoyl-CoA <=> (S)-Hydroxydecanoyl-CoA. (S)-Hydroxydecanoyl-CoA <=> trans-Dec-2-enoyl-CoA + H2O (R04744, EC 4.2.1.17). Catalysed by enoyl-CoA hydratase: FOB21_01425, FOB21_01535, FOB21_13050; 3-hydroxyacyl-CoA dehydrogenase / enoyl-CoA hydratase / 3-hydroxybutyryl-CoA epimerase: FOB21_06610; 3-hydroxyacyl-CoA dehydrogenase / enoyl-CoA hydratase / 3-hydroxybutyryl-CoA epimerase / enoyl-CoA isomerase: fadB.
Step 15: (S)-Hydroxydecanoyl-CoA <=> 3-Oxodecanoyl-CoA. Reaction R04743. No gene is listed for this step.
Step 16: 3-Oxodecanoyl-CoA <=> Octanoyl-CoA + Acetyl-CoA. Octanoyl-CoA + Acetyl-CoA <=> CoA + 3-Oxodecanoyl-CoA (R03778, EC 2.3.1.16). Catalysed by acetyl-CoA acyltransferase: fadA.
Step 17: Octanoyl-CoA <=> trans-Oct-2-enoyl-CoA. Octanoyl-CoA + FAD <=> trans-Oct-2-enoyl-CoA + FADH2 (R03777, EC 1.3.8.7, 1.3.8.8, 1.3.99.-). Catalysed by acyl-CoA dehydrogenase: FOB21_02150, FOB21_02285; long-chain-acyl-CoA dehydrogenase: FOB21_04075, FOB21_07415; acyl-CoA dehydrogenase: FOB21_15275.
Step 18: trans-Oct-2-enoyl-CoA <=> (S)-3-Hydroxyoctanoyl-CoA. (S)-3-Hydroxyoctanoyl-CoA <=> trans-Oct-2-enoyl-CoA + H2O (R04746, EC 4.2.1.17). Catalysed by enoyl-CoA hydratase: FOB21_01425, FOB21_01535, FOB21_13050; 3-hydroxyacyl-CoA dehydrogenase / enoyl-CoA hydratase / 3-hydroxybutyryl-CoA epimerase: FOB21_06610; 3-hydroxyacyl-CoA dehydrogenase / enoyl-CoA hydratase / 3-hydroxybutyryl-CoA epimerase / enoyl-CoA isomerase: fadB.
Step 19: (S)-3-Hydroxyoctanoyl-CoA <=> 3-Oxooctanoyl-CoA. (S)-3-Hydroxyoctanoyl-CoA + NAD+ <=> 3-Oxooctanoyl-CoA + NADH + H+ (R04745, EC 1.1.1.35). Catalysed by 3-hydroxyacyl-CoA dehydrogenase / enoyl-CoA hydratase / 3-hydroxybutyryl-CoA epimerase: FOB21_06610; 3-hydroxyacyl-CoA dehydrogenase / enoyl-CoA hydratase / 3-hydroxybutyryl-CoA epimerase / enoyl-CoA isomerase: fadB.
Step 20: 3-Oxooctanoyl-CoA <=> Hexanoyl-CoA + Acetyl-CoA. Hexanoyl-CoA + Acetyl-CoA <=> CoA + 3-Oxooctanoyl-CoA (R04747, EC 2.3.1.16). Catalysed by acetyl-CoA acyltransferase: fadA.
Step 21: Hexanoyl-CoA <=> trans-Hex-2-enoyl-CoA. Hexanoyl-CoA + FAD <=> trans-Hex-2-enoyl-CoA + FADH2 (R04751, EC 1.3.8.1, 1.3.8.7, 1.3.8.8, 1.3.99.-). Catalysed by butyryl-CoA dehydrogenase: FOB21_01430; acyl-CoA dehydrogenase: FOB21_02150, FOB21_02285; long-chain-acyl-CoA dehydrogenase: FOB21_04075, FOB21_07415; acyl-CoA dehydrogenase: FOB21_15275.
Step 22: trans-Hex-2-enoyl-CoA <=> (S)-Hydroxyhexanoyl-CoA. (S)-Hydroxyhexanoyl-CoA <=> trans-Hex-2-enoyl-CoA + H2O (R04749, EC 4.2.1.17). Catalysed by enoyl-CoA hydratase: FOB21_01425, FOB21_01535, FOB21_13050; 3-hydroxyacyl-CoA dehydrogenase / enoyl-CoA hydratase / 3-hydroxybutyryl-CoA epimerase: FOB21_06610; 3-hydroxyacyl-CoA dehydrogenase / enoyl-CoA hydratase / 3-hydroxybutyryl-CoA epimerase / enoyl-CoA isomerase: fadB.
Step 23: (S)-Hydroxyhexanoyl-CoA <=> 3-Oxohexanoyl-CoA. (S)-Hydroxyhexanoyl-CoA + NAD+ <=> 3-Oxohexanoyl-CoA + NADH + H+ (R04748, EC 1.1.1.35). Catalysed by 3-hydroxyacyl-CoA dehydrogenase / enoyl-CoA hydratase / 3-hydroxybutyryl-CoA epimerase: FOB21_06610; 3-hydroxyacyl-CoA dehydrogenase / enoyl-CoA hydratase / 3-hydroxybutyryl-CoA epimerase / enoyl-CoA isomerase: fadB.
Step 24: 3-Oxohexanoyl-CoA <=> Butanoyl-CoA + Acetyl-CoA. Acetyl-CoA + Butanoyl-CoA <=> CoA + 3-Oxohexanoyl-CoA (R01177, EC 2.3.1.16, 2.3.1.9). Catalysed by acetyl-CoA C-acetyltransferase: FOB21_01990, FOB21_02925, FOB21_06570, FOB21_06605; acetyl-CoA acyltransferase: fadA.
Step 25: Butanoyl-CoA <=> Crotonoyl-CoA. Butanoyl-CoA + FAD <=> FADH2 + Crotonoyl-CoA (R01175, EC 1.3.8.1, 1.3.8.7, 1.3.99.-). Catalysed by butyryl-CoA dehydrogenase: FOB21_01430; acyl-CoA dehydrogenase: FOB21_02150, FOB21_02285; acyl-CoA dehydrogenase: FOB21_15275.
Step 26: Crotonoyl-CoA <=> (S)-3-Hydroxybutanoyl-CoA. (S)-3-Hydroxybutanoyl-CoA <=> Crotonoyl-CoA + H2O (R03026, EC 4.2.1.17). Catalysed by enoyl-CoA hydratase: FOB21_01425, FOB21_01535, FOB21_13050; 3-hydroxyacyl-CoA dehydrogenase / enoyl-CoA hydratase / 3-hydroxybutyryl-CoA epimerase: FOB21_06610; 3-hydroxyacyl-CoA dehydrogenase / enoyl-CoA hydratase / 3-hydroxybutyryl-CoA epimerase / enoyl-CoA isomerase: fadB.
Step 27: (S)-3-Hydroxybutanoyl-CoA <=> Acetoacetyl-CoA. (S)-3-Hydroxybutanoyl-CoA + NAD+ <=> Acetoacetyl-CoA + NADH + H+ (R01975, EC 1.1.1.35). Catalysed by 3-hydroxyacyl-CoA dehydrogenase / enoyl-CoA hydratase / 3-hydroxybutyryl-CoA epimerase: FOB21_06610; 3-hydroxyacyl-CoA dehydrogenase / enoyl-CoA hydratase / 3-hydroxybutyryl-CoA epimerase / enoyl-CoA isomerase: fadB.
Step 28: Acetoacetyl-CoA <=> Acetyl-CoA. 2 Acetyl-CoA <=> CoA + Acetoacetyl-CoA (R00238, EC 2.3.1.16, 2.3.1.9). Catalysed by acetyl-CoA C-acetyltransferase: FOB21_01990, FOB21_02925, FOB21_06570, FOB21_06605; acetyl-CoA acyltransferase: fadA.

Citrate cycle (TCA cycle, Krebs cycle) (module M00009, complete in this genome):
Step 1: Acetyl-CoA + Oxaloacetate <=> Citrate. Citrate + CoA <=> Acetyl-CoA + H2O + Oxaloacetate (R00351, EC 2.3.3.1, 2.3.3.5). Catalysed by citrate synthase: gltA (FOB21_14420); 2-methylcitrate synthase: prpC (FOB21_01120).
Step 2: Citrate <=> Isocitrate. Citrate <=> cis-Aconitate + H2O (R01325, EC 4.2.1.3). Catalysed by aconitate hydratase 2 / 2-methylisocitrate dehydratase: FOB21_02590. Then: Isocitrate <=> cis-Aconitate + H2O (R01900, EC 4.2.1.3). Catalysed by aconitate hydratase 2 / 2-methylisocitrate dehydratase: FOB21_02590. Alternatively: Citrate <=> Isocitrate (R01324, EC 4.2.1.3). Catalysed by aconitate hydratase 2 / 2-methylisocitrate dehydratase: FOB21_02590.
Step 3: Isocitrate <=> 2-Oxoglutarate. Isocitrate + NADP+ <=> Oxalosuccinate + NADPH + H+ (R01899, EC 1.1.1.42). Catalysed by isocitrate dehydrogenase: FOB21_03895, FOB21_06885. Then: Oxalosuccinate <=> 2-Oxoglutarate + CO2 (R00268, EC 1.1.1.42). Catalysed by isocitrate dehydrogenase: FOB21_03895, FOB21_06885. Alternatively: Isocitrate + NADP+ <=> 2-Oxoglutarate + CO2 + NADPH + H+ (R00267, EC 1.1.1.42). Catalysed by isocitrate dehydrogenase: FOB21_03895, FOB21_06885.
Step 4: 2-Oxoglutarate + Enzyme N6-(lipoyl)lysine => [Dihydrolipoyllysine-residue succinyltransferase] S-succinyldihydrolipoyllysine. 2-Oxoglutarate + Thiamin diphosphate <=> 3-Carboxy-1-hydroxypropyl-ThPP + CO2 (R00621, EC 1.2.4.2). Catalysed by 2-oxoglutarate dehydrogenase E1 component: FOB21_14445. Then: 3-Carboxy-1-hydroxypropyl-ThPP + Enzyme N6-(lipoyl)lysine <=> [Dihydrolipoyllysine-residue succinyltransferase] S-succinyldihydrolipoyllysine + Thiamin diphosphate (R03316, EC 1.2.4.2). Catalysed by 2-oxoglutarate dehydrogenase E1 component: FOB21_14445. Alternatively: 2-Oxoglutarate + Enzyme N6-(lipoyl)lysine <=> [Dihydrolipoyllysine-residue succinyltransferase] S-succinyldihydrolipoyllysine + CO2 (R01700, EC 1.2.4.2). Catalysed by 2-oxoglutarate dehydrogenase E1 component: FOB21_14445.
Step 5: [Dihydrolipoyllysine-residue succinyltransferase] S-succinyldihydrolipoyllysine => Succinyl-CoA + Enzyme N6-(dihydrolipoyl)lysine. Succinyl-CoA + Enzyme N6-(dihydrolipoyl)lysine <=> CoA + [Dihydrolipoyllysine-residue succinyltransferase] S-succinyldihydrolipoyllysine (R02570, EC 2.3.1.61). Catalysed by 2-oxoglutarate dehydrogenase E2 component (dihydrolipoamide succinyltransferase): odhB (FOB21_14450).
Step 6: Enzyme N6-(dihydrolipoyl)lysine <=> Enzyme N6-(lipoyl)lysine. Enzyme N6-(dihydrolipoyl)lysine + NAD+ <=> Enzyme N6-(lipoyl)lysine + NADH + H+ (R07618, EC 1.8.1.4). Catalysed by dihydrolipoyl dehydrogenase: FOB21_07105, lpdA (FOB21_14455).
Step 7: Succinyl-CoA <=> Succinate. ATP + Succinate + CoA <=> ADP + Orthophosphate + Succinyl-CoA (R00405, EC 6.2.1.5). Catalysed by succinyl-CoA synthetase alpha subunit: sucD (FOB21_14465); succinyl-CoA synthetase beta subunit: sucC (FOB21_14460). Alternatively: Succinyl-CoA + Acetate <=> Acetyl-CoA + Succinate (R10343, EC 2.8.3.18). Catalysed by succinyl-CoA:acetate CoA-transferase: FOB21_11375.
Step 8: Succinate <=> Fumarate. Quinone + Succinate <=> Hydroquinone + Fumarate (R02164, EC 1.3.5.1). Catalysed by succinate dehydrogenase flavoprotein subunit: FOB21_14435; succinate dehydrogenase iron-sulfur subunit: sdhB (FOB21_14440); succinate dehydrogenase cytochrome b subunit: sdhC (FOB21_14425); succinate dehydrogenase membrane anchor subunit: sdhD (FOB21_14430).
Step 9: Fumarate <=> (S)-Malate. (S)-Malate <=> Fumarate + H2O (R01082, EC 4.2.1.2). Catalysed by fumarate hydratase, class I: FOB21_12180; fumarate hydratase, class II: fumC (FOB21_01240).
Step 10: (S)-Malate <=> Oxaloacetate. (S)-Malate + NAD+ <=> Oxaloacetate + NADH + H+ (R00342, EC 1.1.1.37). Catalysed by malate dehydrogenase: FOB21_07180.

Tetrahydrofolate biosynthesis, GTP => THF (module M00126, complete in this genome):
Step 1: GTP <=> Formamidopyrimidine nucleoside triphosphate. GTP + H2O <=> Formamidopyrimidine nucleoside triphosphate (R00428, EC 3.5.4.16). Catalysed by GTP cyclohydrolase IA: folE (FOB21_14985).
Step 2: Formamidopyrimidine nucleoside triphosphate <=> 2,5-Diaminopyrimidine nucleoside triphosphate. Formamidopyrimidine nucleoside triphosphate + H2O <=> 2,5-Diaminopyrimidine nucleoside triphosphate + Formate (R05046, EC 3.5.4.16). Catalysed by GTP cyclohydrolase IA: folE.
Step 3: 2,5-Diaminopyrimidine nucleoside triphosphate <=> 2,5-Diamino-6-(5'-triphosphoryl-3',4'-trihydroxy-2'-oxopentyl)-amino-4-oxopyrimidine (R05048, EC 3.5.4.16). Catalysed by GTP cyclohydrolase IA: folE.
Step 4: 2,5-Diamino-6-(5'-triphosphoryl-3',4'-trihydroxy-2'-oxopentyl)-amino-4-oxopyrimidine <=> 7,8-Dihydroneopterin 3'-triphosphate. 7,8-Dihydroneopterin 3'-triphosphate + H2O <=> 2,5-Diamino-6-(5'-triphosphoryl-3',4'-trihydroxy-2'-oxopentyl)-amino-4-oxopyrimidine (R04639, EC 3.5.4.16). Catalysed by GTP cyclohydrolase IA: folE.
Step 5: 7,8-Dihydroneopterin 3'-triphosphate <=> Dihydroneopterin phosphate. Reaction R04638. No gene is listed for this step.
Step 6: Dihydroneopterin phosphate <=> 7,8-Dihydroneopterin. Reaction R04621. No gene is listed for this step.
- Alternative to steps 5-6: 7,8-Dihydroneopterin 3'-triphosphate <=> 7,8-Dihydroneopterin. 7,8-Dihydroneopterin 3'-triphosphate + 3 H2O <=> 7,8-Dihydroneopterin + 3 Orthophosphate (R04620, EC 3.1.3.1). Catalysed by alkaline phosphatase D: FOB21_00495.
Step 7: 7,8-Dihydroneopterin <=> 6-(Hydroxymethyl)-7,8-dihydropterin. 7,8-Dihydroneopterin <=> Glycolaldehyde + 6-(Hydroxymethyl)-7,8-dihydropterin (R03504, EC 4.1.2.25). Catalysed by 7,8-dihydroneopterin aldolase/epimerase/oxygenase: folB (FOB21_02695).
Step 8: 6-(Hydroxymethyl)-7,8-dihydropterin <=> 6-Hydroxymethyl-7,8-dihydropterin diphosphate. ATP + 6-(Hydroxymethyl)-7,8-dihydropterin <=> AMP + 6-Hydroxymethyl-7,8-dihydropterin diphosphate (R03503, EC 2.7.6.3). Catalysed by 2-amino-4-hydroxy-6-hydroxymethyldihydropteridine diphosphokinase: FOB21_02690, folK (FOB21_12455).
Step 9: From the product of step 7: 6-(Hydroxymethyl)-7,8-dihydropterin <=> Dihydropteroate. 6-(Hydroxymethyl)-7,8-dihydropterin + 4-Aminobenzoate <=> Dihydropteroate + H2O (R03066, EC 2.5.1.15). Catalysed by dihydropteroate synthase: folP (FOB21_05435).
Step 10: From the product of step 8: 6-Hydroxymethyl-7,8-dihydropterin diphosphate <=> Dihydropteroate. 6-Hydroxymethyl-7,8-dihydropterin diphosphate + 4-Aminobenzoate <=> Diphosphate + Dihydropteroate (R03067, EC 2.5.1.15). Catalysed by dihydropteroate synthase: folP.
Step 11: Dihydropteroate <=> Dihydrofolate. ATP + Dihydropteroate + L-Glutamate <=> ADP + Orthophosphate + Dihydrofolate (R02237, EC 6.3.2.12, 6.3.2.17). Catalysed by dihydrofolate synthase / folylpolyglutamate synthase: folC (FOB21_06835).
Step 12: Dihydrofolate <=> Tetrahydrofolate. Tetrahydrofolate + NAD+ <=> Dihydrofolate + NADH + H+ (R00936, EC 1.5.1.3). Catalysed by dihydrofolate reductase: FOB21_12045. Alternatively: Tetrahydrofolate + NADP+ <=> Dihydrofolate + NADPH + H+ (R00939, EC 1.5.1.3). Catalysed by dihydrofolate reductase: FOB21_12045.

De novo purine biosynthesis, PRPP + glutamine => IMP (module M00048, complete in this genome):
Step 1: 5-Phospho-alpha-D-ribose 1-diphosphate + L-Glutamine <=> 5-Phosphoribosylamine. 5-Phosphoribosylamine + Diphosphate + L-Glutamate <=> L-Glutamine + 5-Phospho-alpha-D-ribose 1-diphosphate + H2O (R01072, EC 2.4.2.14). Catalysed by amidophosphoribosyltransferase: purF (FOB21_15930).
Step 2: 5-Phosphoribosylamine <=> 5'-Phosphoribosylglycinamide. ATP + 5-Phosphoribosylamine + Glycine <=> ADP + Orthophosphate + 5'-Phosphoribosylglycinamide (R04144, EC 6.3.4.13). Catalysed by phosphoribosylamine---glycine ligase: purD (FOB21_16480).
Step 3: 5'-Phosphoribosylglycinamide <=> 5'-Phosphoribosyl-N-formylglycinamide. 10-Formyltetrahydrofolate + 5'-Phosphoribosylglycinamide <=> Tetrahydrofolate + 5'-Phosphoribosyl-N-formylglycinamide (R04325, EC 2.1.2.2). Catalysed by phosphoribosylglycinamide formyltransferase 1: FOB21_05070. Alternatively: Formate + ATP + 5'-Phosphoribosylglycinamide <=> ADP + Orthophosphate + 5'-Phosphoribosyl-N-formylglycinamide (R06974, EC 6.3.1.21). Catalysed by phosphoribosylglycinamide formyltransferase 2: purT (FOB21_03855).
Step 4: 5'-Phosphoribosyl-N-formylglycinamide <=> 2-(Formamido)-N1-(5'-phosphoribosyl)acetamidine. ATP + 5'-Phosphoribosyl-N-formylglycinamide + L-Glutamine + H2O <=> ADP + Orthophosphate + 2-(Formamido)-N1-(5'-phosphoribosyl)acetamidine + L-Glutamate (R04463, EC 6.3.5.3). Catalysed by phosphoribosylformylglycinamidine synthase: purL (FOB21_04940).
Step 5: 2-(Formamido)-N1-(5'-phosphoribosyl)acetamidine <=> Aminoimidazole ribotide. ATP + 2-(Formamido)-N1-(5'-phosphoribosyl)acetamidine <=> ADP + Orthophosphate + Aminoimidazole ribotide (R04208, EC 6.3.3.1). Catalysed by phosphoribosylformylglycinamidine cyclo-ligase: purM (FOB21_05075).
Step 6: Aminoimidazole ribotide <=> 5-Carboxyamino-1-(5-phospho-D-ribosyl)imidazole. ATP + Aminoimidazole ribotide + HCO3- <=> ADP + Orthophosphate + 5-Carboxyamino-1-(5-phospho-D-ribosyl)imidazole (R07404, EC 6.3.4.18). Catalysed by 5-(carboxyamino)imidazole ribonucleotide synthase: FOB21_10090.
Step 7: 5-Carboxyamino-1-(5-phospho-D-ribosyl)imidazole <=> 1-(5-Phospho-D-ribosyl)-5-amino-4-imidazolecarboxylate (R07405, EC 5.4.99.18). Catalysed by 5-(carboxyamino)imidazole ribonucleotide mutase: purE (FOB21_10085).
Step 8: 1-(5-Phospho-D-ribosyl)-5-amino-4-imidazolecarboxylate <=> 1-(5'-Phosphoribosyl)-5-amino-4-(N-succinocarboxamide)-imidazole. ATP + 1-(5-Phospho-D-ribosyl)-5-amino-4-imidazolecarboxylate + L-Aspartate <=> ADP + Orthophosphate + 1-(5'-Phosphoribosyl)-5-amino-4-(N-succinocarboxamide)-imidazole (R04591, EC 6.3.2.6). Catalysed by phosphoribosylaminoimidazole-succinocarboxamide synthase: purC (FOB21_10300).
Step 9: 1-(5'-Phosphoribosyl)-5-amino-4-(N-succinocarboxamide)-imidazole <=> 1-(5'-Phosphoribosyl)-5-amino-4-imidazolecarboxamide. 1-(5'-Phosphoribosyl)-5-amino-4-(N-succinocarboxamide)-imidazole <=> Fumarate + 1-(5'-Phosphoribosyl)-5-amino-4-imidazolecarboxamide (R04559, EC 4.3.2.2). Catalysed by adenylosuccinate lyase: purB (FOB21_15445).
Step 10: 1-(5'-Phosphoribosyl)-5-amino-4-imidazolecarboxamide <=> 1-(5'-Phosphoribosyl)-5-formamido-4-imidazolecarboxamide. 10-Formyltetrahydrofolate + 1-(5'-Phosphoribosyl)-5-amino-4-imidazolecarboxamide <=> Tetrahydrofolate + 1-(5'-Phosphoribosyl)-5-formamido-4-imidazolecarboxamide (R04560, EC 2.1.2.3). Catalysed by phosphoribosylaminoimidazolecarboxamide formyltransferase / IMP cyclohydrolase: purH (FOB21_16485).
Step 11: 1-(5'-Phosphoribosyl)-5-formamido-4-imidazolecarboxamide <=> IMP. IMP + H2O <=> 1-(5'-Phosphoribosyl)-5-formamido-4-imidazolecarboxamide (R01127, EC 3.5.4.10). Catalysed by phosphoribosylaminoimidazolecarboxamide formyltransferase / IMP cyclohydrolase: purH.

Valine/isoleucine biosynthesis, pyruvate => valine / 2-oxobutanoate => isoleucine (module M00019, complete in this genome):
Step 1: Pyruvate <=> (S)-2-Acetolactate. (S)-2-Acetolactate + CO2 <=> 2 Pyruvate (R00226, EC 2.2.1.6). Catalysed by acetolactate synthase I/II/III large subunit: FOB21_12335; acetolactate synthase I/III small subunit: ilvN (FOB21_12340).
Step 2: (S)-2-Acetolactate <=> 3-Hydroxy-3-methyl-2-oxobutanoic acid (R05071, EC 1.1.1.86). Catalysed by ketol-acid reductoisomerase: ilvC (FOB21_12345).
Step 3: 3-Hydroxy-3-methyl-2-oxobutanoic acid => (R)-2,3-Dihydroxy-3-methylbutanoate. (R)-2,3-Dihydroxy-3-methylbutanoate + NADP+ <=> 3-Hydroxy-3-methyl-2-oxobutanoic acid + NADPH + H+ (R04440, EC 1.1.1.86). Catalysed by ketol-acid reductoisomerase: ilvC.
- Alternative to steps 2-3: (S)-2-Acetolactate => (R)-2,3-Dihydroxy-3-methylbutanoate. (R)-2,3-Dihydroxy-3-methylbutanoate + NADP+ <=> (S)-2-Acetolactate + NADPH + H+ (R04439, EC 1.1.1.86). Catalysed by ketol-acid reductoisomerase: ilvC.
Step 4: (R)-2,3-Dihydroxy-3-methylbutanoate <=> 3-Methyl-2-oxobutanoic acid. (R)-2,3-Dihydroxy-3-methylbutanoate <=> 3-Methyl-2-oxobutanoic acid + H2O (R04441, EC 4.2.1.9). Catalysed by dihydroxy-acid dehydratase: ilvD (FOB21_09745), ilvD (FOB21_09770).
